One subsystem of Model Exported from COBRA Toolbox (arendma/COMMIT), a genome-scale metabolic model of Chlamydomonas reinhardtii: 9 reactions and 8 genes.

reaction | equation | compartment | EC | gene rule | PMID
5-amino-1-(5-phospho-D-ribosyl)imidazole formate-lyase (decarboxylating) | 5-amino-1-(5-phospho-D-ribosyl)imidazole + S-Adenosyl-L-methionine → 4-Amino-2-methyl-5-phosphomethylpyrimidine + Carbon monoxide + 5'-Deoxyadenosine + Formate + H+ + L-Methionine | cytosol | - | Cre05.g240850.t1.2 | -
ATP:4-amino-2-methyl-5-phosphomethylpyrimidine phosphotransferase | 4-Amino-2-methyl-5-phosphomethylpyrimidine + ATP → ADP + 2-Methyl-4-amino-5-hydroxymethylpyrimidine diphosphate | cytosol | - | Cre08.g365600.t1.2 | -
2-Methyl-4-amino-5-hydroxymethylpyrimidine diphosphate 2-methyl-4-aminopyrimidine-5-methenyltransferase | 2-Methyl-4-amino-5-hydroxymethylpyrimidine diphosphate + 2-(2-Carboxy-4-methylthiazol-5-yl)ethyl phosphate + 2 H+ → CO2 + Diphosphate + Thiamine monophosphate | cytosol | - | Cre08.g365600.t1.2 | -
Thiamine thiazole synthase | L-Cysteine + Glycine + NAD+ → ADP-5-ethyl-4-methylthiazole-2-carboxylate + L-Alanine + 3 H2O + Nicotinamide | mitochondria | - | Cre04.g214150.t1.1 | -
nudix hydrolase | ADP-5-ethyl-4-methylthiazole-2-carboxylate + H2O → AMP + 2-(2-Carboxy-4-methylthiazol-5-yl)ethyl phosphate + 2 H+ | mitochondria | - | Cre04.g214150.t1.1 | -
hydroxyethylthiazole kinase | ATP + 4-Methyl-5-(2'-hydroxyethyl)-thiazole → ADP + H+ + 4-Methyl-5-(2-phosphoethyl)thiazole | cytosol | - | Cre06.g255350.t1.2 | -
ATP:thiamine diphosphotransferase | ATP + Thiamine → AMP + H+ + Thiamine diphosphate | cytosol | - | Cre01.g040050.t1.1 or Cre13.g582201.t1.1 | -
ATP:thiamine-diphosphate phosphotransferase | ATP + Thiamine diphosphate → ADP + Thiamine triphosphate | cytosol | - | Cre01.g040050.t1.1 or Cre13.g582201.t1.1 | -
Thiamin diphosphate phosphohydrolase | H2O + Thiamine diphosphate → H+ + Phosphate + Thiamine monophosphate | cytosol | - | Cre16.g682050.t1.1 or Cre16.g682050.t2.1 | -

Genes: Cre05.g240850.t1.2, Cre08.g365600.t1.2, Cre04.g214150.t1.1, Cre06.g255350.t1.2, Cre01.g040050.t1.1, Cre13.g582201.t1.1, Cre16.g682050.t1.1, Cre16.g682050.t2.1

Subsystem: Thiamine metabolism